Pathway: Naphthalene degradation - Burkholderia sp. PAMC 26561
KEGG pathway bum00626
Organism: Burkholderia sp. PAMC 26561 (Prokaryotes > Bacteria > Betaproteobacteria > Burkholderia)
Genes are placed on KEGG's reference pathway by orthology. The organism may not use every step.
Class: Metabolism > Xenobiotics biodegradation and metabolism

## Reactions
- 1-Hydroxymethylnaphthalene => 1-Naphthaldehyde. 1-Hydroxymethylnaphthalene + NAD+ <=> 1-Naphthaldehyde + NADH + H+ (R06917, EC 1.1.1.1). Catalysed by S-(hydroxymethyl)glutathione dehydrogenase / alcohol dehydrogenase: AXG89_09075, AXG89_39275.
- (2-Naphthyl)methanol => 2-Naphthaldehyde. (2-Naphthyl)methanol + NAD+ <=> 2-Naphthaldehyde + NADH + H+ (R06927, EC 1.1.1.1). Catalysed by S-(hydroxymethyl)glutathione dehydrogenase / alcohol dehydrogenase: AXG89_09075, AXG89_39275.
